Clostridioides_4 (cgj-tang/MAMBO_MCMC_run): Transport
Organism: Clostridioides difficile BI1
115 reactions and 177 genes.
The model file names no subsystems; reactions are grouped by the subsystem or pathway that their identifiers have in BiGG, VMH, KEGG or MetaCyc, so a group may be only a fragment of its pathway.

- H2O [cytosol_0] + ATP [cytosol_0] + L-methionine R-oxide [extracellular_0] → ADP [cytosol_0] + Phosphate [cytosol_0] + H+ [cytosol_0] + L-methionine R-oxide [cytosol_0]. L-methionine R-oxide transport via ABC system, encoded by (fig|699034.5.peg.1436) and unknown gene and ((fig|699034.5.peg.1681) or (fig|699034.5.peg.1437)).
- H2O [cytosol_0] + ATP [cytosol_0] + Pb [cytosol_0] → ADP [cytosol_0] + Phosphate [cytosol_0] + H+ [cytosol_0] + Pb [extracellular_0]. Lead (Pb+2) ABC transporter, encoded by (fig|699034.5.peg.1665) or (fig|699034.5.peg.562) or (fig|699034.5.peg.2850).
- H2O [cytosol_0] + ATP [cytosol_0] + L-alanylglycine [extracellular_0] → ADP [cytosol_0] + Phosphate [cytosol_0] + H+ [cytosol_0] + L-alanylglycine [cytosol_0]. oligopeptide transporting ATPase (EC 3.6.3.23, 3.A.1.5.-), encoded by ((fig|699034.5.peg.2676) or (fig|699034.5.peg.851)) or ((fig|699034.5.peg.2680) or (fig|699034.5.peg.848)) or ((fig|699034.5.peg.2677) or (fig|699034.5.peg.850)) or ((fig|699034.5.peg.849) or (fig|699034.5.peg.2678)).
- H2O [cytosol_0] + ATP [cytosol_0] + ala-L-Thr-L [extracellular_0] → ADP [cytosol_0] + Phosphate [cytosol_0] + H+ [cytosol_0] + ala-L-Thr-L [cytosol_0]. Dipeptide transport via ABC system (ala-thr) (EC 3.A.1.5.-), encoded by ((fig|699034.5.peg.851) or (fig|699034.5.peg.2676)) or ((fig|699034.5.peg.2680) or (fig|699034.5.peg.848)) or ((fig|699034.5.peg.2677) or (fig|699034.5.peg.850)) or ((fig|699034.5.peg.849) or (fig|699034.5.peg.2678)).
- H2O [cytosol_0] + ATP [cytosol_0] + ala-L-glu-L [extracellular_0] → ADP [cytosol_0] + Phosphate [cytosol_0] + H+ [cytosol_0] + ala-L-glu-L [cytosol_0]. Dipeptide transport via ABC system (ala-glu) (EC 3.A.1.5.-), encoded by ((fig|699034.5.peg.2676) or (fig|699034.5.peg.851)) or ((fig|699034.5.peg.2680) or (fig|699034.5.peg.848)) or ((fig|699034.5.peg.2677) or (fig|699034.5.peg.850)) or ((fig|699034.5.peg.2678) or (fig|699034.5.peg.849)).
- Phosphoenolpyruvate [cytosol_0] + Salicin [extracellular_0] ⇌ Pyruvate [cytosol_0] + Salicin-6P [cytosol_0]. salicin transport via PEP:Pyr PTS, encoded by (fig|699034.5.peg.2763) and ((fig|699034.5.peg.3090) or (fig|699034.5.peg.390) or (fig|699034.5.peg.811) or (fig|699034.5.peg.3108) or (fig|699034.5.peg.3068)) and ((fig|699034.5.peg.3090) or (fig|699034.5.peg.390) or (fig|699034.5.peg.811) or (fig|699034.5.peg.3108) or (fig|699034.5.peg.3068)) and unknown gene and ((fig|699034.5.peg.3068) or (fig|699034.5.peg.3090) or (fig|699034.5.peg.3108) or (fig|699034.5.peg.811) or (fig|699034.5.peg.390)).
- Phosphoenolpyruvate [cytosol_0] + GLUM [extracellular_0] ⇌ Pyruvate [cytosol_0] + D-Glucosamine phosphate [cytosol_0]. D-glucosamine transport via PEP:Pyr PTS, encoded by (fig|699034.5.peg.2763) and unknown gene.
- Phosphoenolpyruvate [cytosol_0] + D-Fructose [extracellular_0] ⇌ Pyruvate [cytosol_0] + D-fructose-1-phosphate [cytosol_0]. D-fructose transport via PEP:Pyr PTS, encoded by ((fig|699034.5.peg.2493) or (fig|699034.5.peg.2569) or (fig|699034.5.peg.2266) or (fig|699034.5.peg.3117) or (fig|699034.5.peg.228) or (fig|699034.5.peg.2980)) and ((fig|699034.5.peg.2266) or (fig|699034.5.peg.2569) or (fig|699034.5.peg.3117) or (fig|699034.5.peg.2979) or (fig|699034.5.peg.230)) and (fig|699034.5.peg.2763) and ((fig|699034.5.peg.3117) or (fig|699034.5.peg.229) or (fig|699034.5.peg.2569) or (fig|699034.5.peg.2266)) and unknown gene.
- Phosphoenolpyruvate [cytosol_0] + D-Mannitol [extracellular_0] ⇌ Pyruvate [cytosol_0] + D-mannitol-1-phosphate [cytosol_0]. mannitol transport via PEP:Pyr PTS, encoded by unknown gene and (fig|699034.5.peg.2325) and ((fig|699034.5.peg.2324) or (fig|699034.5.peg.2325)) and (fig|699034.5.peg.2763) and ((fig|699034.5.peg.3688) or (fig|699034.5.peg.2323)).
- Phosphoenolpyruvate [cytosol_0] + Maltose [extracellular_0] ⇌ Pyruvate [cytosol_0] + maltose-6-phosphate [cytosol_0]. maltose transport via PEP:Pyr PTS, encoded by ((fig|699034.5.peg.2994) or (fig|699034.5.peg.1268) or (fig|699034.5.peg.2515)) and unknown gene and (fig|699034.5.peg.2763) and ((fig|699034.5.peg.1268) or (fig|699034.5.peg.2515) or (fig|699034.5.peg.2994)).
- Phosphoenolpyruvate [cytosol_0] + Sucrose [extracellular_0] ⇌ Pyruvate [cytosol_0] + 6-Phosphosucrose [cytosol_0]. sucrose transport via PEP:Pyr PTS, encoded by (fig|699034.5.peg.2763) and (fig|699034.5.peg.448) and unknown gene and (fig|699034.5.peg.448).
- Phosphoenolpyruvate [cytosol_0] + Dulcose [extracellular_0] ⇌ Pyruvate [cytosol_0] + Galactitol 1-phosphate [cytosol_0]. Galactitol transport via PEP:Pyr PTS, encoded by ((fig|699034.5.peg.47) or (fig|699034.5.peg.2277) or (fig|699034.5.peg.2316)) and (fig|699034.5.peg.2763) and unknown gene and ((fig|699034.5.peg.2278) or (fig|699034.5.peg.2317) or (fig|699034.5.peg.46) or (fig|699034.5.peg.1013)) and ((fig|699034.5.peg.2318) or (fig|699034.5.peg.2279) or (fig|699034.5.peg.45)).
- Phosphoenolpyruvate [cytosol_0] + N-Acetyl-D-glucosamine [extracellular_0] ⇌ Pyruvate [cytosol_0] + N-Acetyl-D-glucosamine 6-phosphate [cytosol_0]. N-Acetyl-D-glucosamine transport via PEP:Pyr PTS, encoded by (fig|699034.5.peg.2763) and ((fig|699034.5.peg.3072) or (fig|699034.5.peg.3059)) and ((fig|699034.5.peg.3072) or (fig|699034.5.peg.3059)) and unknown gene.
- Phosphoenolpyruvate [cytosol_0] + Ursin [extracellular_0] ⇌ Pyruvate [cytosol_0] + Arbutin-6P [cytosol_0]. arbutin transport via PEP:Pyr PTS, encoded by unknown gene and ((fig|699034.5.peg.390) or (fig|699034.5.peg.811) or (fig|699034.5.peg.3108) or (fig|699034.5.peg.3090) or (fig|699034.5.peg.3068)) and ((fig|699034.5.peg.811) or (fig|699034.5.peg.390) or (fig|699034.5.peg.3108) or (fig|699034.5.peg.3090) or (fig|699034.5.peg.3068)) and ((fig|699034.5.peg.3090) or (fig|699034.5.peg.390) or (fig|699034.5.peg.811) or (fig|699034.5.peg.3108) or (fig|699034.5.peg.3068)) and (fig|699034.5.peg.2763).
- Phosphoenolpyruvate [cytosol_0] + Sorbitol [extracellular_0] ⇌ Pyruvate [cytosol_0] + Sorbitol 6-phosphate [cytosol_0]. D-sorbitol transport via PEP:Pyr PTS, encoded by ((fig|699034.5.peg.2415) or (fig|699034.5.peg.757)) and ((fig|699034.5.peg.754) or (fig|699034.5.peg.2419)) and unknown gene and ((fig|699034.5.peg.756) or (fig|699034.5.peg.2418) or (fig|699034.5.peg.755)) and (fig|699034.5.peg.2763).
- Phosphoenolpyruvate [cytosol_0] + D-Mannose [extracellular_0] ⇌ Pyruvate [cytosol_0] + D-mannose-6-phosphate [cytosol_0]. D-mannose transport via PEP:Pyr PTS, encoded by ((fig|699034.5.peg.315) or (fig|699034.5.peg.3305) or (fig|699034.5.peg.1008) or (fig|699034.5.peg.474)) or (((fig|699034.5.peg.1007) or (fig|699034.5.peg.314) or (fig|699034.5.peg.3306) or (fig|699034.5.peg.473)) and unknown gene and ((fig|699034.5.peg.471) or (fig|699034.5.peg.310) or (fig|699034.5.peg.3307) or (fig|699034.5.peg.1004)) and (fig|699034.5.peg.2763) and ((fig|699034.5.peg.311) or (fig|699034.5.peg.3308) or (fig|699034.5.peg.1006) or (fig|699034.5.peg.472) or (fig|699034.5.peg.313))).
- D-Glucose [extracellular_0] + Phosphoenolpyruvate [cytosol_0] ⇌ Pyruvate [cytosol_0] + D-glucose-6-phosphate [cytosol_0]. D glucose transport via PEP Pyr PTS, encoded by ((fig|699034.5.peg.2673) and (fig|699034.5.peg.2673) and ((fig|699034.5.peg.3074) or (fig|699034.5.peg.2517) or (fig|699034.5.peg.2991) or (fig|699034.5.peg.2673) or (fig|699034.5.peg.3021))) or (unknown gene and ((fig|699034.5.peg.3074) or (fig|699034.5.peg.2517) or (fig|699034.5.peg.2991) or (fig|699034.5.peg.2673) or (fig|699034.5.peg.3021)) and (fig|699034.5.peg.2673) and (fig|699034.5.peg.2673) and (fig|699034.5.peg.2763)) or (((fig|699034.5.peg.2994) or (fig|699034.5.peg.1268) or (fig|699034.5.peg.2515)) and ((fig|699034.5.peg.2994) or (fig|699034.5.peg.2515) or (fig|699034.5.peg.1268))).
- Phosphoenolpyruvate [cytosol_0] + TRHL [extracellular_0] ⇌ Pyruvate [cytosol_0] + Trehalose 6-phosphate [cytosol_0]. trehalose transport via PEP:Pyr PTS, encoded by (fig|699034.5.peg.3110) and unknown gene and (fig|699034.5.peg.2763) and (fig|699034.5.peg.3110).
- Phosphoenolpyruvate [cytosol_0] + CELB [extracellular_0] ⇌ Pyruvate [cytosol_0] + cellobiose 6-phoshate [cytosol_0]. cellobiose transport via PEP:Pyr PTS, encoded by (((fig|699034.5.peg.2907) or (fig|699034.5.peg.3440) or (fig|699034.5.peg.856) or (fig|699034.5.peg.3701) or (fig|699034.5.peg.3051) or (fig|699034.5.peg.156) or (fig|699034.5.peg.3012) or (fig|699034.5.peg.3706)) and ((fig|699034.5.peg.2904) or (fig|699034.5.peg.154) or (fig|699034.5.peg.3050) or (fig|699034.5.peg.3703) or (fig|699034.5.peg.857))) or ((fig|699034.5.peg.3704) or (fig|699034.5.peg.3052) or (fig|699034.5.peg.1629) or (fig|699034.5.peg.2908) or (fig|699034.5.peg.155)).
- H2O [cytosol_0] + ATP [cytosol_0] + Cd2+ [cytosol_0] → ADP [cytosol_0] + Phosphate [cytosol_0] + H+ [cytosol_0] + Cd2+ [extracellular_0]. Cadmium translocating P type ATPase (EC 3.6.3.3, 3.6.3.46, 3.A.3.-.-), encoded by (fig|699034.5.peg.1665) or (fig|699034.5.peg.2850) or (fig|699034.5.peg.562).
- H2O [cytosol_0] + ATP [cytosol_0] + Cbl [extracellular_0] → ADP [cytosol_0] + Phosphate [cytosol_0] + H+ [cytosol_0] + Cbl [cytosol_0]. Cob(1)alamin transport via ABC system (EC 3.6.3.33), encoded by (fig|699034.5.peg.2964) and (fig|699034.5.peg.2959) and unknown gene and (fig|699034.5.peg.2963).
- H2O [cytosol_0] + ATP [cytosol_0] + Glycerol-3-phosphate [extracellular_0] → ADP [cytosol_0] + Phosphate [cytosol_0] + H+ [cytosol_0] + Glycerol-3-phosphate [cytosol_0]. ATP phosphohydrolase glycerol 3 phosphate importing (EC 3.6.3.20, 7.6.2.j), encoded by ((fig|699034.5.peg.3409) or (fig|699034.5.peg.735)) or (fig|699034.5.peg.3410).
- H2O [cytosol_0] → H2O [extracellular_0]. H2Ot5, encoded by unknown gene.
- L-Glutamate [extracellular_0] + Na+ [extracellular_0] ⇌ L-Glutamate [cytosol_0] + Na+ [cytosol_0]. Naglutamate symport, encoded by (fig|699034.5.peg.2700) or (fig|699034.5.peg.2175) or (fig|699034.5.peg.1777).
- L-Glutamate [extracellular_0] + H+ [extracellular_0] ⇌ L-Glutamate [cytosol_0] + H+ [cytosol_0]. GLUt2, encoded by fig|699034.5.peg.2700.
- H+ [extracellular_0] + L-Leucine [extracellular_0] ⇌ H+ [cytosol_0] + L-Leucine [cytosol_0]. Branched chain amino acid:H+ symporter (Leucine), encoded by (fig|699034.5.peg.824) or (fig|699034.5.peg.1188) or (fig|699034.5.peg.1189) or (fig|699034.5.peg.2709).
- H+ [extracellular_0] + chromate [cytosol_0] ⇌ H+ [cytosol_0] + chromate [extracellular_0]. chromate transport out via proton antiport (EC 2.A.51.-.-), encoded by fig|699034.5.peg.3333.
- H2O [cytosol_0] + ATP [cytosol_0] + Cys-Gly [extracellular_0] → ADP [cytosol_0] + Phosphate [cytosol_0] + H+ [cytosol_0] + Cys-Gly [cytosol_0]. oligopeptide transporting ATPase (EC 3.6.3.23, 3.A.1.5.-), encoded by ((fig|699034.5.peg.851) or (fig|699034.5.peg.2676)) or ((fig|699034.5.peg.848) or (fig|699034.5.peg.2680)) or ((fig|699034.5.peg.2677) or (fig|699034.5.peg.850)) or ((fig|699034.5.peg.849) or (fig|699034.5.peg.2678)).
- (R)-3-Hydroxybutanoate [extracellular_0] ⇌ (R)-3-Hydroxybutanoate [cytosol_0]. transport of (r)-3-hydroxybutanoate [extraorganism-cytosol](passive), encoded by (fig|699034.5.peg.2686) or (fig|699034.5.peg.796).
- L-Arginine [extracellular_0] + Ornithine [cytosol_0] ⇌ L-Arginine [cytosol_0] + Ornithine [extracellular_0]. arginine/ornithine antiporter, encoded by (fig|699034.5.peg.1740) or (fig|699034.5.peg.3071).
- H2O [cytosol_0] + ATP [cytosol_0] + hexanesulfonate [extracellular_0] → ADP [cytosol_0] + Phosphate [cytosol_0] + H+ [cytosol_0] + hexanesulfonate [cytosol_0]. hexanesulfonate transport via ABC system, encoded by ((fig|699034.5.peg.923) or (fig|699034.5.peg.2952) or (fig|699034.5.peg.1428)) and ((fig|699034.5.peg.2953) or (fig|699034.5.peg.1427)) and ((fig|699034.5.peg.2356) or (fig|699034.5.peg.2951) or (fig|699034.5.peg.1429)).
- H2O [cytosol_0] + ATP [cytosol_0] + Fe2+ [extracellular_0] → ADP [cytosol_0] + Phosphate [cytosol_0] + H+ [cytosol_0] + Fe2+ [cytosol_0]. iron (II) transport via ABC system, encoded by (fig|699034.5.peg.1466) or (fig|699034.5.peg.3303) or (fig|699034.5.peg.1424).
- H2O [cytosol_0] + ATP [cytosol_0] + Gly-Met [extracellular_0] → ADP [cytosol_0] + Phosphate [cytosol_0] + H+ [cytosol_0] + Gly-Met [cytosol_0]. oligopeptide transporting ATPase (EC 3.6.3.23, 3.A.1.5.-), encoded by ((fig|699034.5.peg.851) or (fig|699034.5.peg.2676)) or ((fig|699034.5.peg.2680) or (fig|699034.5.peg.848)) or ((fig|699034.5.peg.2677) or (fig|699034.5.peg.850)) or ((fig|699034.5.peg.2678) or (fig|699034.5.peg.849)).
- H2O [cytosol_0] + ATP [cytosol_0] + Phosphate [extracellular_0] ⇌ ADP [cytosol_0] + 2 Phosphate [cytosol_0] + H+ [cytosol_0]. phosphate transporting ATPase (EC 3.6.3.27, 3.A.1.7.-, 7.3.2.1), encoded by (fig|699034.5.peg.3297) and (fig|699034.5.peg.3288) and (fig|699034.5.peg.3289) and (fig|699034.5.peg.3286).
- H2O [cytosol_0] + ATP [cytosol_0] + L-Methionine [extracellular_0] → ADP [cytosol_0] + Phosphate [cytosol_0] + L-Methionine [cytosol_0] + H+ [cytosol_0]. nonpolar amino acid transporting ATPase (EC 3.6.3.22), encoded by unknown gene and ((fig|699034.5.peg.1681) or (fig|699034.5.peg.1437)) and (fig|699034.5.peg.1436).
- H2O [cytosol_0] + ATP [cytosol_0] + ala-L-asp-L [extracellular_0] → ADP [cytosol_0] + Phosphate [cytosol_0] + H+ [cytosol_0] + ala-L-asp-L [cytosol_0]. oligopeptide transporting ATPase (EC 3.6.3.23, 3.A.1.5.-), encoded by ((fig|699034.5.peg.851) or (fig|699034.5.peg.2676)) or ((fig|699034.5.peg.848) or (fig|699034.5.peg.2680)) or ((fig|699034.5.peg.850) or (fig|699034.5.peg.2677)) or ((fig|699034.5.peg.849) or (fig|699034.5.peg.2678)).
- H+ [extracellular_0] + L-Isoleucine [extracellular_0] ⇌ H+ [cytosol_0] + L-Isoleucine [cytosol_0]. Branched chain amino acid:H+ symporter (Isoleucine), encoded by (fig|699034.5.peg.824) or (fig|699034.5.peg.1189) or (fig|699034.5.peg.2709) or (fig|699034.5.peg.1188).
- H2O [cytosol_0] + ATP [cytosol_0] + ethanesulfonate [extracellular_0] → ADP [cytosol_0] + Phosphate [cytosol_0] + H+ [cytosol_0] + ethanesulfonate [cytosol_0]. ethanesulfonate transport via ABC system, encoded by ((fig|699034.5.peg.2951) or (fig|699034.5.peg.1429) or (fig|699034.5.peg.2356)) and ((fig|699034.5.peg.2953) or (fig|699034.5.peg.1427)) and ((fig|699034.5.peg.2952) or (fig|699034.5.peg.923) or (fig|699034.5.peg.1428)).
- H2O [cytosol_0] + ATP [cytosol_0] + Taurine [extracellular_0] → ADP [cytosol_0] + Phosphate [cytosol_0] + H+ [cytosol_0] + Taurine [cytosol_0]. ATP phosphohydrolase taurine importing (EC 3.6.3.36, 3.A.1.17.-), encoded by ((fig|699034.5.peg.1428) or (fig|699034.5.peg.2952) or (fig|699034.5.peg.923)) and ((fig|699034.5.peg.1427) or (fig|699034.5.peg.2953)) and ((fig|699034.5.peg.2356) or (fig|699034.5.peg.2951) or (fig|699034.5.peg.1429)).
- H+ [extracellular_0] + 2-keto-3-deoxygluconate [extracellular_0] ⇌ H+ [cytosol_0] + 2-keto-3-deoxygluconate [cytosol_0]. 2-dehydro-3-deoxy-D-gluconate transport via proton symport, reversible, encoded by (fig|699034.5.peg.2969) or (fig|699034.5.peg.2894).
- H2O [cytosol_0] + ATP [cytosol_0] + Gly-Phe [extracellular_0] → ADP [cytosol_0] + Phosphate [cytosol_0] + H+ [cytosol_0] + Gly-Phe [cytosol_0]. Gly-Phe ABC transporters (EC 3.A.1.5.-), encoded by ((fig|699034.5.peg.2676) or (fig|699034.5.peg.851)) or ((fig|699034.5.peg.2680) or (fig|699034.5.peg.848)) or ((fig|699034.5.peg.2677) or (fig|699034.5.peg.850)) or ((fig|699034.5.peg.849) or (fig|699034.5.peg.2678)).
- H+ [extracellular_0] + Xylose [extracellular_0] ⇌ H+ [cytosol_0] + Xylose [cytosol_0]. D-xylose transport in via proton symport, encoded by fig|699034.5.peg.38.
- H2O [cytosol_0] + ATP [cytosol_0] + Ferrichrome [extracellular_0] → ADP [cytosol_0] + Phosphate [cytosol_0] + H+ [cytosol_0] + Ferrichrome [cytosol_0]. ferrichrome transport via ABC system, encoded by (fig|699034.5.peg.1677) and (fig|699034.5.peg.1678) and ((fig|699034.5.peg.1676) or (fig|699034.5.peg.1675)).
- H2O [cytosol_0] + ATP [cytosol_0] + D-Methionine [extracellular_0] → ADP [cytosol_0] + Phosphate [cytosol_0] + H+ [cytosol_0] + D-Methionine [cytosol_0]. D methionine transport via ABC system (EC 7.4.2.j), encoded by (fig|699034.5.peg.1436) and unknown gene and ((fig|699034.5.peg.1681) or (fig|699034.5.peg.1437)).
- L-Alanine [extracellular_0] + H+ [extracellular_0] ⇌ L-Alanine [cytosol_0] + H+ [cytosol_0]. L-alanine transport in via proton symport, encoded by (fig|699034.5.peg.1728) or (fig|699034.5.peg.2423).
- H2O [cytosol_0] + ATP [cytosol_0] + Gly-Cys [extracellular_0] → ADP [cytosol_0] + Phosphate [cytosol_0] + H+ [cytosol_0] + Gly-Cys [cytosol_0]. Gly-Cys ABC transporters (EC 3.A.1.5.-), encoded by ((fig|699034.5.peg.851) or (fig|699034.5.peg.2676)) or ((fig|699034.5.peg.2680) or (fig|699034.5.peg.848)) or ((fig|699034.5.peg.2677) or (fig|699034.5.peg.850)) or ((fig|699034.5.peg.2678) or (fig|699034.5.peg.849)).
- H+ [extracellular_0] + XAN [extracellular_0] ⇌ H+ [cytosol_0] + XAN [cytosol_0]. Xanthine ion-coupled transport (EC 2.A.40.-.-), encoded by (fig|699034.5.peg.2086) or (fig|699034.5.peg.2087) or (fig|699034.5.peg.2071).
- H2O [cytosol_0] + ATP [cytosol_0] + Gly-Gln [extracellular_0] → ADP [cytosol_0] + Phosphate [cytosol_0] + H+ [cytosol_0] + Gly-Gln [cytosol_0]. oligopeptide transporting ATPase (EC 3.6.3.23, 3.A.1.5.-), encoded by ((fig|699034.5.peg.2676) or (fig|699034.5.peg.851)) or ((fig|699034.5.peg.2680) or (fig|699034.5.peg.848)) or ((fig|699034.5.peg.850) or (fig|699034.5.peg.2677)) or ((fig|699034.5.peg.2678) or (fig|699034.5.peg.849)).
- H+ [extracellular_0] + Allantoin [extracellular_0] ⇌ H+ [cytosol_0] + Allantoin [cytosol_0]. allantoin transport in via proton symport, encoded by fig|699034.5.peg.1749.
- H+ [extracellular_0] + Riboflavin [extracellular_0] ⇌ H+ [cytosol_0] + Riboflavin [cytosol_0]. riboflavin transport in via proton symport, encoded by fig|699034.5.peg.167.
- H2O [cytosol_0] + ATP [cytosol_0] + L-Arabinose [extracellular_0] → ADP [cytosol_0] + Phosphate [cytosol_0] + H+ [cytosol_0] + L-Arabinose [cytosol_0]. L arabinose transport via ABC system, encoded by (fig|699034.5.peg.3412) or (fig|699034.5.peg.2460).
- H2O [cytosol_0] + ATP [cytosol_0] + Amylotriose [extracellular_0] → ADP [cytosol_0] + Phosphate [cytosol_0] + H+ [cytosol_0] + Amylotriose [cytosol_0]. ATP phosphohydrolase disaccharide importing (EC 3.6.3.18), encoded by unknown genes and (fig|699034.5.peg.3412) and unknown gene.
- H2O [cytosol_0] + ATP [cytosol_0] + Vitamin B12r [extracellular_0] → ADP [cytosol_0] + Phosphate [cytosol_0] + H+ [cytosol_0] + Vitamin B12r [cytosol_0]. ATP phosphohydrolase vitamin B12 importing (EC 3.6.3.33), encoded by (fig|699034.5.peg.2964) and (fig|699034.5.peg.2959) and (fig|699034.5.peg.2963).
- H+ [extracellular_0] + D-Alanine [extracellular_0] ⇌ H+ [cytosol_0] + D-Alanine [cytosol_0]. D alanine transport via proton symport (EC 2.A.3.1.-), encoded by (fig|699034.5.peg.1728) or (fig|699034.5.peg.2423).
- H+ [extracellular_0] + Cytosine [extracellular_0] ⇌ H+ [cytosol_0] + Cytosine [cytosol_0]. cytosine transport in via proton symport, encoded by ((fig|699034.5.peg.2747) and unknown gene) or (fig|699034.5.peg.1749).
- H2O [cytosol_0] + ATP [cytosol_0] + K+ [extracellular_0] → ADP [cytosol_0] + Phosphate [cytosol_0] + H+ [cytosol_0] + K+ [cytosol_0]. K importing ATPase (EC 3.6.3.10, 3.6.3.12, 7.2.2.d), encoded by (fig|699034.5.peg.1618) or (fig|699034.5.peg.1617) or (fig|699034.5.peg.1619).
- H+ [extracellular_0] + Thiamin [extracellular_0] ⇌ H+ [cytosol_0] + Thiamin [cytosol_0]. Thiamine transporter, encoded by fig|699034.5.peg.1749.
- H2O [cytosol_0] + ATP [cytosol_0] + Thyminose [extracellular_0] → ADP [cytosol_0] + Phosphate [cytosol_0] + H+ [cytosol_0] + Thyminose [cytosol_0]. monosaccharide transporting ATPase (EC 3.6.3.17), encoded by ((fig|699034.5.peg.1614) or (fig|699034.5.peg.329)) and unknown gene and ((fig|699034.5.peg.1613) or (fig|699034.5.peg.328)) and ((fig|699034.5.peg.1615) or (fig|699034.5.peg.327)).
- H2O [cytosol_0] + ATP [cytosol_0] + Maltose [extracellular_0] → ADP [cytosol_0] + Phosphate [cytosol_0] + H+ [cytosol_0] + Maltose [cytosol_0]. Maltose-ABC transport (EC 3.6.3.18, 3.6.3.19, 3.A.1.1.-), encoded by (fig|699034.5.peg.3412) or ((fig|699034.5.peg.3412) or (fig|699034.5.peg.2460)).
- Arsenate [cytosol_0] → Arsenate [extracellular_0]. Arsenate transporter, encoded by fig|699034.5.peg.1727.
- H2O [cytosol_0] + ATP [cytosol_0] + Isethionate [extracellular_0] → ADP [cytosol_0] + Phosphate [cytosol_0] + H+ [cytosol_0] + Isethionate [cytosol_0]. Isethionate transport via ABC system, encoded by ((fig|699034.5.peg.1427) or (fig|699034.5.peg.2953)) and ((fig|699034.5.peg.2951) or (fig|699034.5.peg.1429) or (fig|699034.5.peg.2356)) and ((fig|699034.5.peg.2952) or (fig|699034.5.peg.923) or (fig|699034.5.peg.1428)).
- H2O [cytosol_0] + ATP [cytosol_0] + butanesulfonate [extracellular_0] → ADP [cytosol_0] + Phosphate [cytosol_0] + H+ [cytosol_0] + butanesulfonate [cytosol_0]. butanesulfonate transport via ABC system, encoded by ((fig|699034.5.peg.2953) or (fig|699034.5.peg.1427)) and ((fig|699034.5.peg.1429) or (fig|699034.5.peg.2951) or (fig|699034.5.peg.2356)) and ((fig|699034.5.peg.923) or (fig|699034.5.peg.2952) or (fig|699034.5.peg.1428)).
- L-Tryptophan [extracellular_0] + H+ [extracellular_0] ⇌ L-Tryptophan [cytosol_0] + H+ [cytosol_0]. L-tryptophan transport in via proton symport (EC 2.A.3.1.-), encoded by fig|699034.5.peg.1990.
- Formate [extracellular_0] + H+ [extracellular_0] ⇌ Formate [cytosol_0] + H+ [cytosol_0]. formate transport in via proton symport, encoded by (fig|699034.5.peg.3398) or (fig|699034.5.peg.2228).
- Formate [cytosol_0] + 3 H+ [cytosol_0] + Ubiquinone-8 [cytosol_0] → CO2 [cytosol_0] + 2 H+ [extracellular_0] + Ubiquinol-8 [cytosol_0]. formate dehydrogenase (quinone-8: 2 protons) (EC 1.2.2.1), encoded by (fig|699034.5.peg.3348) and unknown genes.
- H2O [cytosol_0] + ATP [cytosol_0] + Gly-Tyr [extracellular_0] → ADP [cytosol_0] + Phosphate [cytosol_0] + H+ [cytosol_0] + Gly-Tyr [cytosol_0]. Gly-Try ABC transporters (EC 3.A.1.5.-), encoded by ((fig|699034.5.peg.2676) or (fig|699034.5.peg.851)) or ((fig|699034.5.peg.848) or (fig|699034.5.peg.2680)) or ((fig|699034.5.peg.850) or (fig|699034.5.peg.2677)) or ((fig|699034.5.peg.849) or (fig|699034.5.peg.2678)).
- H2O [cytosol_0] + ATP [cytosol_0] + fe3 [extracellular_0] → ADP [cytosol_0] + Phosphate [cytosol_0] + H+ [cytosol_0] + fe3 [cytosol_0]. ATP phosphohydrolase ferric ion transporting (EC 3.6.3.30, 7.2.2.e), encoded by unknown gene.
- H+ [cytosol_0] + Na+ [extracellular_0] ⇌ H+ [extracellular_0] + Na+ [cytosol_0]. Proton sodium antiport, encoded by ((fig|699034.5.peg.1683) or (fig|699034.5.peg.2675)) or ((fig|699034.5.peg.426) and ((fig|699034.5.peg.2675) or (fig|699034.5.peg.1683))).
- Co2+ [cytosol_0] ⇌ Co2+ [extracellular_0]. cobalt transport in/out via permease (no H+), encoded by fig|699034.5.peg.1869.
- H2O [cytosol_0] + ATP [cytosol_0] + L-Methionine S-oxide [extracellular_0] → ADP [cytosol_0] + Phosphate [cytosol_0] + H+ [cytosol_0] + L-Methionine S-oxide [cytosol_0]. L-methionine S-oxide transport via ABC system, encoded by unknown gene and ((fig|699034.5.peg.1681) or (fig|699034.5.peg.1437)) and (fig|699034.5.peg.1436).
- Cl- [cytosol_0] ⇌ Cl- [extracellular_0]. chlorideion transport out via diffusion, encoded by fig|699034.5.peg.577.
- H2O [cytosol_0] + ATP [cytosol_0] + Hg2+ [cytosol_0] → ADP [cytosol_0] + Phosphate [cytosol_0] + H+ [cytosol_0] + Hg2+ [extracellular_0]. Mercury (Hg+2) ABC transporter, encoded by (fig|699034.5.peg.1665) or (fig|699034.5.peg.2850) or (fig|699034.5.peg.562).
- H2O [cytosol_0] + ATP [cytosol_0] + Ala-Leu [extracellular_0] → ADP [cytosol_0] + Phosphate [cytosol_0] + H+ [cytosol_0] + Ala-Leu [cytosol_0]. oligopeptide transporting ATPase (EC 3.6.3.23, 3.A.1.5.-), encoded by ((fig|699034.5.peg.851) or (fig|699034.5.peg.2676)) or ((fig|699034.5.peg.2680) or (fig|699034.5.peg.848)) or ((fig|699034.5.peg.850) or (fig|699034.5.peg.2677)) or ((fig|699034.5.peg.2678) or (fig|699034.5.peg.849)).
- H+ [extracellular_0] + Aminoethanol [extracellular_0] ⇌ H+ [cytosol_0] + Aminoethanol [cytosol_0]. ethanolamine transport in/out via proton symport (EC 2.A.3.5.-), encoded by fig|699034.5.peg.1918.
- H2O [cytosol_0] + ATP [cytosol_0] + L-Cysteate [extracellular_0] → ADP [cytosol_0] + Phosphate [cytosol_0] + H+ [cytosol_0] + L-Cysteate [cytosol_0]. cysteate transport via ABC system, encoded by ((fig|699034.5.peg.1428) or (fig|699034.5.peg.923) or (fig|699034.5.peg.2952)) and ((fig|699034.5.peg.2356) or (fig|699034.5.peg.2951) or (fig|699034.5.peg.1429)) and ((fig|699034.5.peg.1427) or (fig|699034.5.peg.2953)).
- H2O [cytosol_0] + ATP [cytosol_0] + gly-asp-L [extracellular_0] → ADP [cytosol_0] + Phosphate [cytosol_0] + H+ [cytosol_0] + gly-asp-L [cytosol_0]. oligopeptide transporting ATPase (EC 3.6.3.23), encoded by ((fig|699034.5.peg.851) or (fig|699034.5.peg.2676)) or ((fig|699034.5.peg.848) or (fig|699034.5.peg.2680)) or ((fig|699034.5.peg.2677) or (fig|699034.5.peg.850)) or ((fig|699034.5.peg.2678) or (fig|699034.5.peg.849)).
- Phosphate [extracellular_0] + 3 Na+ [extracellular_0] ⇌ Phosphate [cytosol_0] + 3 Na+ [cytosol_0]. phosphate transport inout via three Na symporter (EC 2.A.58.-.-), encoded by (fig|699034.5.peg.1761) or (fig|699034.5.peg.3315).
- H2O [cytosol_0] + ATP [cytosol_0] + MOPS [extracellular_0] → ADP [cytosol_0] + Phosphate [cytosol_0] + H+ [cytosol_0] + MOPS [cytosol_0]. MOPS transport via ABC system, encoded by ((fig|699034.5.peg.1428) or (fig|699034.5.peg.923) or (fig|699034.5.peg.2952)) and ((fig|699034.5.peg.1427) or (fig|699034.5.peg.2953)) and ((fig|699034.5.peg.1429) or (fig|699034.5.peg.2951) or (fig|699034.5.peg.2356)).
- H+ [extracellular_0] + HYXN [extracellular_0] ⇌ H+ [cytosol_0] + HYXN [cytosol_0]. Hypoxanthine ion-coupled transport, encoded by (fig|699034.5.peg.2104) or (fig|699034.5.peg.2711).
- H2O [cytosol_0] + ATP [cytosol_0] + Sulfoacetate [extracellular_0] → ADP [cytosol_0] + Phosphate [cytosol_0] + H+ [cytosol_0] + Sulfoacetate [cytosol_0]. sulfoacetate transport via ABC system, encoded by ((fig|699034.5.peg.2951) or (fig|699034.5.peg.1429) or (fig|699034.5.peg.2356)) and ((fig|699034.5.peg.1427) or (fig|699034.5.peg.2953)) and ((fig|699034.5.peg.2952) or (fig|699034.5.peg.923) or (fig|699034.5.peg.1428)).
- H2O [cytosol_0] + ATP [cytosol_0] + gly-pro-L [extracellular_0] → ADP [cytosol_0] + Phosphate [cytosol_0] + H+ [cytosol_0] + gly-pro-L [cytosol_0]. Dipeptide transport via ABC system (gly-pro-L) (EC 3.A.1.5.-), encoded by ((fig|699034.5.peg.851) or (fig|699034.5.peg.2676)) or ((fig|699034.5.peg.2680) or (fig|699034.5.peg.848)) or ((fig|699034.5.peg.850) or (fig|699034.5.peg.2677)) or ((fig|699034.5.peg.849) or (fig|699034.5.peg.2678)).
- H2O [cytosol_0] + ATP [cytosol_0] + Maltohexaose [extracellular_0] → ADP [cytosol_0] + Phosphate [cytosol_0] + H+ [cytosol_0] + Maltohexaose [cytosol_0]. maltohexaose transport via ABC system, encoded by fig|699034.5.peg.3412.
- H2O [cytosol_0] + ATP [cytosol_0] + Gly-Leu [extracellular_0] → ADP [cytosol_0] + Phosphate [cytosol_0] + H+ [cytosol_0] + Gly-Leu [cytosol_0]. Gly-Leu ABC transporters (EC 3.A.1.5.-), encoded by ((fig|699034.5.peg.851) or (fig|699034.5.peg.2676)) or ((fig|699034.5.peg.2680) or (fig|699034.5.peg.848)) or ((fig|699034.5.peg.2677) or (fig|699034.5.peg.850)) or ((fig|699034.5.peg.2678) or (fig|699034.5.peg.849)).
- H2O [cytosol_0] + ATP [cytosol_0] + BIOT [extracellular_0] → ADP [cytosol_0] + Phosphate [cytosol_0] + H+ [cytosol_0] + BIOT [cytosol_0]. Biotin ABC transporter, encoded by fig|699034.5.peg.2934.
- H+ [extracellular_0] + K+ [cytosol_0] ⇌ H+ [cytosol_0] + K+ [extracellular_0]. potassium transport out via proton antiport (EC 2.A.37.-.-), encoded by (fig|699034.5.peg.681) or (fig|699034.5.peg.682).
- O2 [extracellular_0] ⇌ O2 [cytosol_0]. O2 transport via diffusion, encoded by unknown gene.
- H2O [cytosol_0] + ATP [cytosol_0] + Vitamin B12 [extracellular_0] → ADP [cytosol_0] + Phosphate [cytosol_0] + H+ [cytosol_0] + Vitamin B12 [cytosol_0]. Vitamin ABC transport, encoded by (fig|699034.5.peg.2963) and (fig|699034.5.peg.2964) and (fig|699034.5.peg.2959).
- H2O [cytosol_0] + ATP [cytosol_0] + gly-glu-L [extracellular_0] → ADP [cytosol_0] + Phosphate [cytosol_0] + H+ [cytosol_0] + gly-glu-L [cytosol_0]. Dipeptide transport via ABC system (gly-glu), encoded by ((fig|699034.5.peg.2676) or (fig|699034.5.peg.851)) or ((fig|699034.5.peg.848) or (fig|699034.5.peg.2680)) or ((fig|699034.5.peg.2677) or (fig|699034.5.peg.850)) or ((fig|699034.5.peg.849) or (fig|699034.5.peg.2678)).
- H+ [extracellular_0] + L-Valine [extracellular_0] ⇌ H+ [cytosol_0] + L-Valine [cytosol_0]. L-valine transport in via proton symport, encoded by (fig|699034.5.peg.824) or (fig|699034.5.peg.1188) or (fig|699034.5.peg.1189) or (fig|699034.5.peg.2709).
- H2O [cytosol_0] + ATP [cytosol_0] + methanesulfonate [extracellular_0] → ADP [cytosol_0] + Phosphate [cytosol_0] + H+ [cytosol_0] + methanesulfonate [cytosol_0]. methanesulfonate transport via ABC system, encoded by ((fig|699034.5.peg.923) or (fig|699034.5.peg.2952) or (fig|699034.5.peg.1428)) and ((fig|699034.5.peg.2356) or (fig|699034.5.peg.1429) or (fig|699034.5.peg.2951)) and ((fig|699034.5.peg.1427) or (fig|699034.5.peg.2953)).
- H2O [cytosol_0] + ATP [cytosol_0] + Ala-Gln [extracellular_0] → ADP [cytosol_0] + Phosphate [cytosol_0] + H+ [cytosol_0] + Ala-Gln [cytosol_0]. oligopeptide transporting ATPase (EC 3.6.3.23, 3.A.1.5.-), encoded by ((fig|699034.5.peg.851) or (fig|699034.5.peg.2676)) or ((fig|699034.5.peg.2680) or (fig|699034.5.peg.848)) or ((fig|699034.5.peg.2677) or (fig|699034.5.peg.850)) or ((fig|699034.5.peg.2678) or (fig|699034.5.peg.849)).
- H+ [extracellular_0] + Uracil [extracellular_0] ⇌ H+ [cytosol_0] + Uracil [cytosol_0]. Uracil permease (EC 2.A.40.-.-), encoded by (fig|699034.5.peg.1749) or (fig|699034.5.peg.2598).
- H2O [cytosol_0] + ATP [cytosol_0] + met-L-ala-L [extracellular_0] → ADP [cytosol_0] + Phosphate [cytosol_0] + H+ [cytosol_0] + met-L-ala-L [cytosol_0]. Dipeptide transport via ABC system (met-ala) (EC 3.A.1.5.-), encoded by ((fig|699034.5.peg.851) or (fig|699034.5.peg.2676)) or ((fig|699034.5.peg.848) or (fig|699034.5.peg.2680)) or ((fig|699034.5.peg.850) or (fig|699034.5.peg.2677)) or ((fig|699034.5.peg.2678) or (fig|699034.5.peg.849)).
- H2O [cytosol_0] + ATP [cytosol_0] + gly-asn-L [extracellular_0] → ADP [cytosol_0] + Phosphate [cytosol_0] + H+ [cytosol_0] + gly-asn-L [cytosol_0]. Dipeptide transport via ABC system (gly-asn) (EC 3.A.1.5.-), encoded by ((fig|699034.5.peg.2676) or (fig|699034.5.peg.851)) or ((fig|699034.5.peg.2680) or (fig|699034.5.peg.848)) or ((fig|699034.5.peg.850) or (fig|699034.5.peg.2677)) or ((fig|699034.5.peg.2678) or (fig|699034.5.peg.849)).
- H+ [extracellular_0] + LACT [extracellular_0] ⇌ H+ [cytosol_0] + LACT [cytosol_0]. Lactose transport via proton symport, encoded by fig|699034.5.peg.2206.
- H2O [cytosol_0] + ATP [cytosol_0] + Ala-His [extracellular_0] → ADP [cytosol_0] + Phosphate [cytosol_0] + H+ [cytosol_0] + Ala-His [cytosol_0]. oligopeptide transporting ATPase (EC 3.6.3.23, 3.A.1.5.-), encoded by ((fig|699034.5.peg.2676) or (fig|699034.5.peg.851)) or ((fig|699034.5.peg.848) or (fig|699034.5.peg.2680)) or ((fig|699034.5.peg.850) or (fig|699034.5.peg.2677)) or ((fig|699034.5.peg.849) or (fig|699034.5.peg.2678)).
- CO2 [extracellular_0] ⇌ CO2 [cytosol_0]. CO2 transporter via diffusion, encoded by unknown gene.
- H2O [cytosol_0] + ATP [cytosol_0] + D-Glucose [extracellular_0] → ADP [cytosol_0] + Phosphate [cytosol_0] + D-Glucose [cytosol_0] + H+ [cytosol_0]. D-Glucose-ABC transport (EC 7.5.2.-), encoded by (fig|699034.5.peg.2460) or (fig|699034.5.peg.3412).
- H2O [cytosol_0] + ATP [cytosol_0] + meso-2,6-Diaminopimelate [extracellular_0] → ADP [cytosol_0] + Phosphate [cytosol_0] + H+ [cytosol_0] + meso-2,6-Diaminopimelate [cytosol_0]. M-diaminopimelic acid ABC transport (EC 7.4.2.-), encoded by unknown gene.
- Mn2+ [extracellular_0] + H+ [extracellular_0] → Mn2+ [cytosol_0] + H+ [cytosol_0]. manganese transport in via proton symport (EC 2.A.55.-.-), encoded by unknown gene.
- H2O [cytosol_0] + ATP [cytosol_0] + Spermidine [extracellular_0] → ADP [cytosol_0] + Phosphate [cytosol_0] + H+ [cytosol_0] + Spermidine [cytosol_0]. spermidine transport via ABC system (EC 3.6.3.31), encoded by unknown gene.
- Ca2+ [extracellular_0] + H+ [cytosol_0] → Ca2+ [cytosol_0] + H+ [extracellular_0]. calcium transport in/out via proton antiporter (EC 2.A.19.-.-), encoded by unknown gene.
- H+ [extracellular_0] + Folate [extracellular_0] → H+ [cytosol_0] + Folate [cytosol_0]. folate transport via proton simport, encoded by unknown gene.
- Menaquinone 7 [extracellular_0] → Menaquinone 7 [cytosol_0]. Menaquinone transport, encoded by unknown gene.
- L-Lysine [extracellular_0] + H+ [extracellular_0] → L-Lysine [cytosol_0] + H+ [cytosol_0]. L-lysine reversible transport via proton symport, encoded by unknown gene.
- Sulfate [extracellular_0] + H+ [extracellular_0] → Sulfate [cytosol_0] + H+ [cytosol_0]. sulfate transport in via proton symport (EC 2.A.53.-.-), encoded by unknown gene.
- H+ [extracellular_0] + ocdca [extracellular_0] → H+ [cytosol_0] + ocdca [cytosol_0]. Octadecanoate transport via proton symport, encoded by unknown gene.
- H2O [cytosol_0] + ATP [cytosol_0] + Heme [extracellular_0] → ADP [cytosol_0] + Phosphate [cytosol_0] + Heme [cytosol_0] + H+ [cytosol_0]. Heme transport via ABC system, encoded by unknown gene.
- Zn2+ [extracellular_0] + H+ [cytosol_0] + K+ [cytosol_0] → Zn2+ [cytosol_0] + H+ [extracellular_0] + K+ [extracellular_0]. ZN2t4, encoded by unknown gene.
- H2O [cytosol_0] + ATP [cytosol_0] + Cu2+ [extracellular_0] → ADP [cytosol_0] + Phosphate [cytosol_0] + Cu2+ [cytosol_0] + H+ [cytosol_0]. Copper transport via ABC system, encoded by (fig|699034.5.peg.562) or (fig|699034.5.peg.2850) or (fig|699034.5.peg.1665) or (fig|699034.5.peg.2112).
- H2O [cytosol_0] + ATP [cytosol_0] + Cu2+ [cytosol_0] → ADP [cytosol_0] + Phosphate [cytosol_0] + Cu2+ [extracellular_0] + H+ [cytosol_0]. Copper transporting ATPase (EC 3.6.3.-, 3.6.3.4, 3.A.3.-.-), encoded by (fig|699034.5.peg.2850) or (fig|699034.5.peg.562) or (fig|699034.5.peg.2112) or (fig|699034.5.peg.1665).
- H2O [cytosol_0] + ATP [cytosol_0] + Mg [extracellular_0] → ADP [cytosol_0] + Phosphate [cytosol_0] + H+ [cytosol_0] + Mg [cytosol_0]. Mg2 importing ATPase (EC 3.6.3.2, 7.2.2.m), encoded by unknown gene.
- Mg [cytosol_0] ⇌ Mg [extracellular_0]. magnesium transport in/out via permease (no H+) (EC 1.A.35.-.-), encoded by fig|699034.5.peg.1869.
- H2O [cytosol_0] + ATP [cytosol_0] + D-Ribose [extracellular_0] → ADP [cytosol_0] + Phosphate [cytosol_0] + H+ [cytosol_0] + D-Ribose [cytosol_0]. monosaccharide transporting ATPase (EC 3.6.3.17), encoded by ((fig|699034.5.peg.1614) or (fig|699034.5.peg.329)) and unknown gene and ((fig|699034.5.peg.1615) or (fig|699034.5.peg.327)) and ((fig|699034.5.peg.1613) or (fig|699034.5.peg.328)).
- H2O [cytosol_0] + ATP [cytosol_0] + D-Ribose [cytosol_0] → ADP [cytosol_0] + Phosphate [cytosol_0] + H+ [cytosol_0] + D-Ribose [extracellular_0]. D-ribose transport out via ABC system (EC 3.A.1.2.-), encoded by ((fig|699034.5.peg.329) or (fig|699034.5.peg.1614)) and ((fig|699034.5.peg.328) or (fig|699034.5.peg.1613)) and ((fig|699034.5.peg.327) or (fig|699034.5.peg.1615)) and unknown gene.

Genes: fig|699034.5.peg.1436, fig|699034.5.peg.1681, fig|699034.5.peg.1437, fig|699034.5.peg.1665, fig|699034.5.peg.562, fig|699034.5.peg.2850, fig|699034.5.peg.2676, fig|699034.5.peg.851, fig|699034.5.peg.2680, fig|699034.5.peg.848, fig|699034.5.peg.2677, fig|699034.5.peg.850, fig|699034.5.peg.849, fig|699034.5.peg.2678, fig|699034.5.peg.2763, fig|699034.5.peg.3090, fig|699034.5.peg.390, fig|699034.5.peg.811, fig|699034.5.peg.3108, fig|699034.5.peg.3068, fig|699034.5.peg.2964, fig|699034.5.peg.2959, fig|699034.5.peg.2963, fig|699034.5.peg.2493, fig|699034.5.peg.2569, fig|699034.5.peg.2266, fig|699034.5.peg.3117, fig|699034.5.peg.228, fig|699034.5.peg.2980, fig|699034.5.peg.2979, fig|699034.5.peg.230, fig|699034.5.peg.229, fig|699034.5.peg.3409, fig|699034.5.peg.735, fig|699034.5.peg.3410, fig|699034.5.peg.2700, fig|699034.5.peg.2175, fig|699034.5.peg.1777, fig|699034.5.peg.2112, fig|699034.5.peg.2325, fig|699034.5.peg.2324, fig|699034.5.peg.3688, fig|699034.5.peg.2323, fig|699034.5.peg.824, fig|699034.5.peg.1188, fig|699034.5.peg.1189, fig|699034.5.peg.2709, fig|699034.5.peg.3333, fig|699034.5.peg.2686, fig|699034.5.peg.796, fig|699034.5.peg.1740, fig|699034.5.peg.3071, fig|699034.5.peg.923, fig|699034.5.peg.2952, fig|699034.5.peg.1428, fig|699034.5.peg.2953, fig|699034.5.peg.1427, fig|699034.5.peg.2356, fig|699034.5.peg.2951, fig|699034.5.peg.1429, fig|699034.5.peg.1466, fig|699034.5.peg.3303, fig|699034.5.peg.1424, fig|699034.5.peg.2994, fig|699034.5.peg.1268, fig|699034.5.peg.2515, fig|699034.5.peg.3297, fig|699034.5.peg.3288, fig|699034.5.peg.3289, fig|699034.5.peg.3286, fig|699034.5.peg.448, fig|699034.5.peg.47, fig|699034.5.peg.2277, fig|699034.5.peg.2316, fig|699034.5.peg.2278, fig|699034.5.peg.2317, fig|699034.5.peg.46, fig|699034.5.peg.1013, fig|699034.5.peg.2318, fig|699034.5.peg.2279, fig|699034.5.peg.45, fig|699034.5.peg.2969, fig|699034.5.peg.2894, fig|699034.5.peg.38, fig|699034.5.peg.1677, fig|699034.5.peg.1678, fig|699034.5.peg.1676, fig|699034.5.peg.1675, fig|699034.5.peg.3072, fig|699034.5.peg.3059, fig|699034.5.peg.3348, fig|699034.5.peg.1728, fig|699034.5.peg.2423, fig|699034.5.peg.2086, fig|699034.5.peg.2087, fig|699034.5.peg.2071, fig|699034.5.peg.1749, fig|699034.5.peg.167, fig|699034.5.peg.3412, fig|699034.5.peg.2460, fig|699034.5.peg.2415, fig|699034.5.peg.757, fig|699034.5.peg.754, fig|699034.5.peg.2419, fig|699034.5.peg.756, fig|699034.5.peg.2418, fig|699034.5.peg.755, fig|699034.5.peg.2747, fig|699034.5.peg.1618, fig|699034.5.peg.1617, fig|699034.5.peg.1619, fig|699034.5.peg.315, fig|699034.5.peg.3305, fig|699034.5.peg.1008, fig|699034.5.peg.474, fig|699034.5.peg.1007, fig|699034.5.peg.314, fig|699034.5.peg.3306, fig|699034.5.peg.473, fig|699034.5.peg.471, fig|699034.5.peg.310, fig|699034.5.peg.3307, fig|699034.5.peg.1004, fig|699034.5.peg.311, fig|699034.5.peg.3308, fig|699034.5.peg.1006, fig|699034.5.peg.472, fig|699034.5.peg.313, fig|699034.5.peg.1614, fig|699034.5.peg.329, fig|699034.5.peg.1613, fig|699034.5.peg.328, fig|699034.5.peg.1615, fig|699034.5.peg.327, fig|699034.5.peg.1727, fig|699034.5.peg.1990, fig|699034.5.peg.3398, fig|699034.5.peg.2228, fig|699034.5.peg.1683, fig|699034.5.peg.2675, fig|699034.5.peg.426, fig|699034.5.peg.1869, fig|699034.5.peg.577, fig|699034.5.peg.1918, fig|699034.5.peg.2673, fig|699034.5.peg.3074, fig|699034.5.peg.2517, fig|699034.5.peg.2991, fig|699034.5.peg.3021, fig|699034.5.peg.1761, fig|699034.5.peg.3315, fig|699034.5.peg.3110, fig|699034.5.peg.2104, fig|699034.5.peg.2711, fig|699034.5.peg.2934, fig|699034.5.peg.681, fig|699034.5.peg.682, fig|699034.5.peg.2598, fig|699034.5.peg.2206, fig|699034.5.peg.2907, fig|699034.5.peg.3440, fig|699034.5.peg.856, fig|699034.5.peg.3701, fig|699034.5.peg.3051, fig|699034.5.peg.156, fig|699034.5.peg.3012, fig|699034.5.peg.3706, fig|699034.5.peg.2904, fig|699034.5.peg.154, fig|699034.5.peg.3050, fig|699034.5.peg.3703, fig|699034.5.peg.857, fig|699034.5.peg.3704, fig|699034.5.peg.3052, fig|699034.5.peg.1629, fig|699034.5.peg.2908, fig|699034.5.peg.155